reduced_model_S33 (LewisLabUCSD/iCHO3K), a genome-scale metabolic model of an organism or community that the file does not name: subsystems with one or two reactions

METHIONINE METABOLISM
1. GAUGE-R00648
   H+ + h2o + o2 + l-methionine <=> ammonium + hydrogen peroxide + 4-methylthio-2-oxobutanoate  (cytosol)
   Genes: LOC100753207 or Znf692 or Il4i1

PENTOSE AND GLUCURONATE INTERCONVERSIONS
1. xylitol reductase (XYLR), EC 1.1.1.21, 1.1.1.307
   NADP+ + xylitol c5h12o5 => H+ + NADPH + aldehydo-d-xylose  (cytosol)
   Genes: Akr1b1 or Akr1b8
2. D-Xylose:NADP+ 1-Oxidoreductase (XYLOR), EC 1.1.1.179
   NADP+ + aldehydo-d-xylose => H+ + NADPH + d-xylonolactone  (cytosol)
   Genes: Dhdh

GLYCAN AND GLYCOSAMINOGLYCAN METABOLISM
1. Hyaluronidase (HYAL)
   4 h2o + hyaluronan => 2 n-acetyl-d-glucosamine + 2 d-glucuronate  (lysosome)
   Genes: Hyal4 or Hyal3 or Hyal2 or Hyal1
2. Hyaluronidase, extracellular (HYALe)
   4 h2o + hyaluronan => 2 n-acetyl-d-glucosamine + 2 d-glucuronate  (extracellular space)
   Genes: Hyal4 or Hyal3 or Hyal2 or Hyal1

ASCORBATE AND ALDARATE METABOLISM
1. dehydroascorbate reductase (DASCBR)
   NADPH + dehydroascorbate => NADP+ + l-ascorbate  (cytosol)
   Genes: Glrx or Glrx2 or Gsto1
2. Glutathione dehydrogenase (dehydroascorbate reductase) (GTHDH), EC 1.8.5.1
   2 reduced glutathione + dehydroascorbate => oxidized glutathione + l-ascorbate  (cytosol)
   Genes: Gsto1

VITAMIN D METABOLISM
1. Vitamin D3 25-hydroxylase (CYP2R1), EC 1.14.13.159
   H+ + o2 + NADPH + calciol; (+)-vitamin d3 => h2o + NADP+ + 25-hydroxyvitamin d3  (cytosol)
   Genes: LOC100772751
2. 1-alpha hydroxylation of 25-hydroxy vitamin D (25HVITD3c)
   H+ + o2 + NADPH + 25-hydroxyvitamin d3 => h2o + NADP+ + 1-alpha,25-dihydroxyvitamin d3  (cytosol)
   Genes: LOC100751280 or LOC100760414

LIMONENE AND PINENE DEGRADATION
1. cytochrome P450 2C9 (P4502C93), EC 1.14.13.49
   H+ + o2 + NADPH + limnen c => h2o + NADP+ + perillyl alcohol  (cytosol)
   Genes: (LOC100754462 or LOC100754177 or LOC100753681) and Por

AMINO ACID DERIVATIVE
1. N-(omega)-Hydroxyarginine,NADPH:oxygen oxidoreductase (nitric-oxide-forming) (NWHARGOR)
   o2 + 2 n-(omega)-hydroxyarginine <=> 2 l-citrulline + 2 nitric oxide  (cytosol)
   Genes: LOC100752211 or LOC103158988 or LOC100773531

CYSTEINE METABOLISM
1. 3-mercaptopyruvate sulfurtransferase (r0595)
   H+ + sulfite + mercaptopyruvate => pyruvate + hydroxidodioxidosulfidosulfate(1-)  (cytosol)
   Genes: Mpst

FATTY ACID OXIDATION
1. Beta oxidation of long chain fatty acid (odd chain) (FAOXC150130m)
   h2o + CoA + NAD+ + FAD + pentadecanoyl coenzyme a => acetyl-coa + H+ + NADH + FADH2 + c13:0 fatty acyl-coa  (mitochondrion)
   Genes: Acadvl and Hadha and Hadhb